Reactions with no subsystem in Kocuria rhizophila (strain ATCC 9341 / DSM 348 / NBRC 103217 / DC2201) (part 1 of 5)
Subsystem of Path2Models BMID000000141516, a genome-scale metabolic model of Kocuria rhizophila (strain ATCC 9341 / DSM 348 / NBRC 103217 / DC2201). It holds 698 reactions and 425 genes.

1. Cystathionine L-homocysteine-lyase (deaminating), EC 4.4.1.8
   H2O + cystathionine <-> homocysteine zwitterion + NH4(+) + pyruvate  (intracellular)
   Genes: KRH_01110

2. D-alanine:oxygen oxidoreductase (deaminating), EC 1.4.3.19, 1.4.3.3
   NH4(+) + hydrogen peroxide + pyruvate <-> D-alanine zwitterion + H2O + dioxygen  (intracellular)
   Genes: MetaCyc_GJ8F_451_MONOMER

3. MNXR62356_i, EC 3.4.16.-
   H(+) + a peptidoglycan tetramer with L,D cross-links (L-lys-D-Asn-L-Lys) + 4 D-alanine zwitterion + Undecaprenyl diphosphate <-> 2 a peptidoglycan dimer (tetrapeptide) + 3 H2O  (intracellular)

4. MNXR62355_i, EC 2.4.1.129
   H(+) + a peptidoglycan dimer (tetrapeptide) + Undecaprenyl diphosphate <-> 2 N-acetylmuramoyl-L-alanyl-D-isoglutaminyl-N-(β-D-asparaginyl)-L-lysyl-D-alanine-diphosphoundecaprenyl-N-acetylglucosamine  (intracellular)
   Genes: MetaCyc_GJ8F_1524_MONOMER

5. MNXR21402_i
   N-acetylmuramoyl-L-alanyl-D-isoglutaminyl-N-(β-D-asparatyl)-L-lysyl-D-alanine-diphosphoundecaprenyl-N-acetylglucosamine + NH4(+) <-> N-acetylmuramoyl-L-alanyl-D-isoglutaminyl-N-(β-D-asparaginyl)-L-lysyl-D-alanine-diphosphoundecaprenyl-N-acetylglucosamine + H2O  (intracellular)

6. MNXR35070_i, EC 3.4.17.14
   D-alanine zwitterion + UDP-N-acetylmuramoyl-L-alanyl-γ-D-glutamyl-L-lysyl-D-alanine <-> UDP-N-acetylmuramoyl-L-alanyl-gamma-D-glutamyl-L-lysyl-D-alanyl-D-alanine(3-) + H2O  (intracellular)

7. MNXR36198_i, EC 2.7.8.13
   UDP-N-acetylmuramoyl-L-alanyl-gamma-D-glutamyl-L-lysyl-D-alanyl-D-alanine(3-) + ditrans,octacis-undecaprenyl phosphate <-> undecaprenyldiphosphonato-N-acetylmuramoyl-L-alanyl-D-gamma-glutamyl-L-lysyl-D-alanyl-D-alanine + UMP(2-)  (intracellular)
   Genes: MetaCyc_GJ8F_1521_MONOMER

8. MNXR37391_i, EC 2.7.8.13
   ditrans,octacis-undecaprenyl phosphate + UDP-N-acetylmuramoyl-L-alanyl-γ-D-glutamyl-L-lysyl-D-alanine <-> N-acetylmuramoyl-L-alanyl-γ-D-glutamyl-L-lysyl- D-alanyl-diphosphoundecaprenol + UMP(2-)  (intracellular)
   Genes: MetaCyc_GJ8F_1521_MONOMER

9. MNXR62354_i, EC 2.4.1.227
   H(+) + N-acetylmuramoyl-L-alanyl-D-glutamyl-L-lysyl-D-alanine-diphosphoundecaprenyl-N-acetylglucosamine + UDP <-> N-acetylmuramoyl-L-alanyl-γ-D-glutamyl-L-lysyl- D-alanyl-diphosphoundecaprenol + UDP-N-acetyl-alpha-D-glucosamine(2-)  (intracellular)
   Genes: MetaCyc_GJ8F_1518_MONOMER

10. MNXR62270_i, EC 2.4.1.227
   H(+) + N-acetylglucosamine--N-acetylmuramyl-(pentapeptide) pyrophosphoryl-decaprenol + UDP <-> N-acetylmuramoyl-pentapeptide-diphospho-decaprenol + UDP-N-acetyl-alpha-D-glucosamine(2-)  (intracellular)
   Genes: MetaCyc_GJ8F_1518_MONOMER

11. MNXR62269_i, EC 2.7.8.-
   UDP-N-acetylmuramoyl-L-alanyl-D-glutamyl-6-carboxy-L-lysyl-D-alanyl-D-alanine + trans,octacis-decaprenyl phosphate <-> N-acetylmuramoyl-pentapeptide-diphospho-decaprenol + UMP(2-)  (intracellular)
   Genes: MetaCyc_GJ8F_1521_MONOMER

12. MNXR14429_i, EC 3.1.3.2, 3.6.1.29, 3.6.1.5
   H(+) + 2 H(+) + UMP(2-) + 2 phosphate <-> UTP (3-) + 2 H2O  (intracellular)

13. MNXR24364_i
   H2O + an oxidized flavodoxin + dUTP(3-) <-> UTP (3-) + a reduced flavodoxin  (intracellular)

14. MNXR24365_i
   H2O + dATP + an oxidized flavodoxin <-> ATP + a reduced flavodoxin  (intracellular)

15. MNXR24366_i
   H2O + dGTP(3-) + an oxidized flavodoxin <-> a reduced flavodoxin + GTP  (intracellular)

16. RXN-13837
   7-oxoheptanoyl-[acyl-carrier-protein]: + an oxidized flavodoxin + H2O <-> a pimelyl-[acp] + a reduced flavodoxin + H(+)  (intracellular)

17. MNXR21513_i, EC 3.1.1.85
   H(+) + a pimelyl-[acp] + methanol <-> a pimelyl-[acp] methyl ester + H2O  (intracellular)

18. MNXR21512_i, EC 1.3.1.10
   H(+) + an enoylpimelyl-[acp] methyl ester + NADPH <-> a pimelyl-[acp] methyl ester + NADP(+)  (intracellular)

19. MNXR20967_i, EC 1.3.1.10
   H(+) + a trans-Δ3-cis-Δ7-tetradecenoyl-[acp] + NADPH <-> a cis-Δ7-tetradecenoyl-[acp] + NADP(+)  (intracellular)

20. MNXR37316_i, EC 2.3.1.41
   a 3-oxo-cis-Δ9-hexadecenoyl-[acp] + CO(2) + holo-[acyl-carrier protein] <-> a cis-Δ7-tetradecenoyl-[acp] + a malonyl-[acp]  (intracellular)

21. MNXR62017_i, EC 2.3.1.39
   H(+) + holo-[acyl-carrier protein] + malonyl-CoA <-> CoA + a malonyl-[acp]  (intracellular)
   Genes: MetaCyc_GJ8F_1102_MONOMER

22. MNXR37413_i, EC 2.3.1.41
   a 3-oxo-pimelyl-[acp] methyl ester + CO(2) + holo-[acyl-carrier protein] <-> a glutaryl-[acp] methyl ester + a malonyl-[acp]  (intracellular)
   Genes: MetaCyc_GJ8F_1075_MONOMER or MetaCyc_GJ8F_1099_MONOMER or MetaCyc_GJ8F_1101_MONOMER

23. MNXR21508_i, EC 1.3.1.10
   H(+) + an enoylglutaryl-[acp] methyl ester + NADPH <-> a glutaryl-[acp] methyl ester + NADP(+)  (intracellular)

24. MNXR20971_i, EC 1.3.1.10
   H(+) + a trans-Δ3-cis-Δ9-hexadecenoyl-[acp] + NADPH <-> NADP(+) + a palmitoleoyl-[acp]  (intracellular)

25. MNXR37888_i, EC 3.1.2.14
   H2O + a palmitoleoyl-[acp] <-> H(+) + holo-[acyl-carrier protein] + palmitoleate  (intracellular)

26. MNXR63989_i, EC 2.3.1.181
   an octanoyl-[acp] + lipoylprotein <-> a [lipoyl-carrier protein] N6-octanoyl-L-lysine + holo-[acyl-carrier protein]  (intracellular)
   Genes: MetaCyc_GJ8F_1478_MONOMER

27. MNXR63990_i, EC 2.8.1.8
   2 5'-deoxyadenosine + 2 L-methionine zwitterion + a [lipoyl-carrier protein] N6-lipoyl-L-lysine <-> 2 S-adenosyl-L-methionine + a [lipoyl-carrier protein] N6-octanoyl-L-lysine + 2 hydrogen sulfide  (intracellular)
   Genes: MetaCyc_GJ8F_1479_MONOMER

28. MNXR63877_i
   ATP + octanoate + lipoylprotein <-> diphosphate(3-) + AMP + a [lipoyl-carrier protein] N6-octanoyl-L-lysine  (intracellular)
   Genes: MetaCyc_GJ8F_1283_MONOMER

29. Deoxynucleoside triphosphate:DNA deoxynucleotidyltransferase, EC 2.7.7.31, 2.7.7.49, 2.7.7.7
   2'-deoxyribonucleoside triphosphate + DNA <-> diphosphate(3-) + DNA  (intracellular)
   Genes: MetaCyc_GJ8F_469_MONOMER or MetaCyc_GJ8F_2_MONOMER or MetaCyc_GJ8F_288_MONOMER or MetaCyc_GJ8F_873_MONOMER or MetaCyc_GJ8F_1024_MONOMER or MetaCyc_GJ8F_1183_MONOMER or MetaCyc_GJ8F_1219_MONOMER or MetaCyc_GJ8F_1342_MONOMER or MetaCyc_GJ8F_1507_MONOMER or MetaCyc_GJ8F_1529_MONOMER or MetaCyc_GJ8F_1931_MONOMER

30. MNXR36856_i, EC 3.1.21.3
   ATP + DNA <-> ADP + a double stranded DNA with 5'-terminal phosphate + phosphate  (intracellular)
   Genes: MetaCyc_GJ8F_533_MONOMER or MetaCyc_GJ8F_534_MONOMER or MetaCyc_GJ8F_536_MONOMER

31. MNXR61655_i, EC 3.1.26.4
   H2O + a RNA-DNA hybrid <-> DNA + a nucleoside monophosphate  (intracellular)
   Genes: MetaCyc_GJ8F_1092_MONOMER or MetaCyc_GJ8F_1881_MONOMER

32. MNXR37944_i, EC 3.1.13.1
   a tRNA precursor with a 5' extension and a long 3' trailer <-> a tRNA precursor with a 5' extension + a nucleoside monophosphate  (intracellular)

33. MNXR38001_i, EC 3.1.13.5
   a tRNA precursor with a 5' extension and a short 3' extension <-> a tRNA precursor with a 5' extension + a nucleoside monophosphate  (intracellular)
   Genes: MetaCyc_GJ8F_1444_MONOMER

34. MNXR37999_i, EC 2.7.7.56
   ribonucleoside diphosphate + a tRNA precursor with a 5' extension <-> a tRNA precursor with a 5' extension and a short 3' extension + phosphate  (intracellular)
   Genes: MetaCyc_GJ8F_2400_MONOMER or MetaCyc_GJ8F_1021_MONOMER

35. MNXR19665_i, EC 3.1.26.5
   a tRNA precursor with a 5' extension and a short 3' extension <-> a single-stranded RNA + a tRNA precursor with a short 3' extension  (intracellular)
   Genes: MetaCyc_GJ8F_1154_MONOMER or MetaCyc_GJ8F_2413_MONOMER

36. MNXR19663_i, EC 3.1.26.3
   RNase III mRNA processing substrate <-> RNase III processing product mRNA + 2 a single-stranded RNA  (intracellular)
   Genes: MetaCyc_GJ8F_1154_MONOMER or MetaCyc_GJ8F_1070_MONOMER

37. MNXR24321_i, EC 3.1.26.12
   RNase E mRNA processing substrate <-> RNase E processing product mRNA + a single-stranded RNA  (intracellular)
   Genes: MetaCyc_GJ8F_1154_MONOMER

38. MNXR19661_i, EC 3.1.26.12
   RNase E degradation substrate mRNA <-> a single-stranded RNA  (intracellular)
   Genes: MetaCyc_GJ8F_1154_MONOMER

39. MNXR24322_i, EC 3.1.26.12
   5S rRNA + 2 a single-stranded RNA <-> 9S rRNA  (intracellular)
   Genes: MetaCyc_GJ8F_1154_MONOMER

40. MNXR24308_i, EC 3.1.26.5
   a tRNA precursor with a 5' extension <-> a single-stranded RNA + an uncharged tRNA  (intracellular)
   Genes: MetaCyc_GJ8F_1154_MONOMER

41. MNXR24323_i, EC 3.1.26.12
   RNase G degradation substrate mRNA <-> 2 a single-stranded RNA  (intracellular)
   Genes: MetaCyc_GJ8F_1154_MONOMER

42. MNXR38002_i, EC 3.1.13.5
   a tRNA precursor with a short 3' extension <-> an uncharged tRNA + a nucleoside monophosphate  (intracellular)
   Genes: MetaCyc_GJ8F_1444_MONOMER

43. MNXR38000_i, EC 2.7.7.56
   ribonucleoside diphosphate + an uncharged tRNA <-> a tRNA precursor with a short 3' extension + phosphate  (intracellular)
   Genes: MetaCyc_GJ8F_2400_MONOMER or MetaCyc_GJ8F_1021_MONOMER

44. MNXR61639_i, EC 3.1.13.3
   H2O + oligonucleotide <-> a nucleoside monophosphate  (intracellular)
   Genes: MetaCyc_GJ8F_1484_MONOMER

45. MNXR61637_i, EC 3.1.11.6
   H2O + single-stranded DNA <-> a single-stranded oligodeoxyribonucleotide + a nucleoside monophosphate  (intracellular)
   Genes: MetaCyc_GJ8F_724_MONOMER or MetaCyc_GJ8F_725_MONOMER

46. MNXR61640_i, EC 3.1.13.5
   a nucleoside monophosphate + polynucleotide <-> a tRNA precursor  (intracellular)
   Genes: MetaCyc_GJ8F_1444_MONOMER

47. MNXR24844_i, EC 2.7.7.72
   ATP + a tRNA precursor + 2 CTP(3-) <-> 3 diphosphate(3-) + a tRNA containing a 3' CCA end  (intracellular)
   Genes: MetaCyc_GJ8F_2400_MONOMER

48. MNXR24114_i, EC 2.7.7.63
   H(+) + an apo glycine-cleavage complex H protein + lipoate + ATP <-> diphosphate(3-) + AMP + a [glycine-cleavage complex H protein] N6-lipoyl-L-lysine  (intracellular)
   Genes: MetaCyc_GJ8F_1283_MONOMER

49. MNXR62752_i, EC 2.3.1.200
   a [lipoyl-carrier protein] N6-lipoyl-L-lysine + glycine cleavage system lipoyl carrier <-> a [glycine-cleavage complex H protein] N6-lipoyl-L-lysine + lipoylprotein  (intracellular)

50. MNXR62758_i, EC 2.7.7.63
   AMP + a [glycine-cleavage complex H protein] N6-lipoyl-L-lysine <-> an apo glycine-cleavage complex H protein + lipoyl-AMP(1-)  (intracellular)
   Genes: MetaCyc_GJ8F_1283_MONOMER

51. MNXR63595_i, EC 2.7.7.63
   AMP + a [lipoyl-carrier protein] N6-lipoyl-L-lysine <-> lipoyl-AMP(1-) + lipoylprotein  (intracellular)
   Genes: MetaCyc_GJ8F_1283_MONOMER

52. MNXR62751_i, EC 3.5.1.-
   H2O + a [lipoyl-carrier protein] N6-lipoyl-L-lysine <-> lipoate + lipoylprotein  (intracellular)

53. MNXR23378_i, EC 1.8.1.4
   H(+) + NADH(2-) + a [glycine-cleavage complex H protein] N6-lipoyl-L-lysine <-> a [glycine-cleavage complex H protein] N6-dihydrolipoyl-L-lysine + NAD(+)  (intracellular)

54. MNXR20390_i, EC 2.1.2.10
   a [glycine-cleavage complex H protein] N6-aminomethyldihydrolipoyl-L-lysine + (6S)-5,6,7,8-tetrahydrofolate <-> a [glycine-cleavage complex H protein] N6-dihydrolipoyl-L-lysine + NH4(+) + (6R)-5,10-methylenetetrahydrofolate  (intracellular)
   Genes: MetaCyc_GJ8F_613_MONOMER

55. R09093
   (6R)-5,10-methylenetetrahydrofolate + H2O <-> formaldehyde + (6S)-5,6,7,8-tetrahydrofolate  (intracellular)

56. methanol:hydrogen-peroxide oxidoreductase, EC 1.11.1.21, 1.11.1.6, 1.11.1.7
   2 H2O + formaldehyde <-> methanol + hydrogen peroxide  (intracellular)
   Genes: KRH_05290 or KRH_05500 or KRH_22630

57. MNXR21002_i, EC 3.1.1.1
   H(+) + methanol + indole-3-acetate <-> methyl indole-3-acetate + H2O  (intracellular)
   Genes: MetaCyc_GJ8F_1698_MONOMER or MetaCyc_GJ8F_807_MONOMER

58. MNXR62209_i, EC 3.1.1.1
   H2O + methyl (-)-jasmonate <-> H(+) + methanol + jasmonate  (intracellular)
   Genes: MetaCyc_GJ8F_1698_MONOMER or MetaCyc_GJ8F_807_MONOMER

59. MNXR24752_i, EC 3.1.1.1
   H(+) + methanol + salicylate <-> methyl salicylate + H2O  (intracellular)
   Genes: MetaCyc_GJ8F_1698_MONOMER or MetaCyc_GJ8F_807_MONOMER

60. MNXR22760_i, EC 1.1.1.306
   formaldehyde + mycothiol <-> S-(hydroxymethyl)mycothiol  (intracellular)

61. S-(hydroxymethyl)mycothiol:NAD+ oxidoreductase, EC 1.1.1.306
   H(+) + NADH(2-) + S-formylmycothiol <-> S-(hydroxymethyl)mycothiol + NAD(+)  (intracellular)
   Genes: MetaCyc_GJ8F_1032_MONOMER

62. 2-Propyn-1-al:NAD+ oxidoreductase, EC 1.2.1.3
   H2O + prop-2-ynal + NAD(+) <-> 2 H(+) + NADH(2-) + propynoate  (intracellular)
   Genes: KRH_00960 or KRH_16890

63. pyruvate:NAD+ 2-oxidoreductase (CoA-acetylating), EC 1.2.1.-, 1.2.1.51, 1.2.4.1, 1.8.1.4, 2.3.1.12
   CoA + pyruvate + NAD(+) <-> NADH(2-) + CO(2) + acetyl-CoA(4-)  (intracellular)
   Genes: KRH_03440 or KRH_03450 or KRH_03460 or KRH_10810 or KRH_14410 or KRH_17000 or KRH_21250 or KRH_21260 or KRH_21270 or KRH_21920 or MetaCyc_GJ8F_1803_MONOMER

64. Acetyl-CoA:carbon-dioxide ligase (ADP-forming), EC 6.4.1.2
   acetyl-CoA(4-) + Carboxybiotin-carboxyl-carrier protein <-> malonyl-CoA(5-) + Holo-[carboxylase]  (intracellular)
   Genes: KRH_16980 or KRH_21140 or KRH_22760

65. biotin-carboxyl-carrier-protein:carbon-dioxide ligase (ADP-forming), EC 6.3.4.14
   ATP + bicarbonate + Holo-[carboxylase] <-> Carboxybiotin-carboxyl-carrier protein + ADP + phosphate  (intracellular)
   Genes: KRH_16980 or KRH_21140 or KRH_22760

66. MNXR62457_i
   H(+) + 2 CoA + CO(2) + salinosporamide A <-> chloroethylmalonyl-CoA + L-3-cyclohex-2'-enylalanine + acetyl-CoA(4-)  (intracellular)
   Genes: MetaCyc_GJ8F_1172_MONOMER

67. MNXR21672_i, EC 1.1.1.-
   NADH(2-) + 4-chloro-crotonyl-CoA + CO(2) <-> chloroethylmalonyl-CoA + NAD(+)  (intracellular)

68. 2-Oxoglutarate dehydrogenase complex, EC 1.2.1.52, 1.2.4.2, 1.8.1.4, 2.3.1.61
   CoA + 2-oxoglutarate + NAD(+) <-> NADH(2-) + CO(2) + succinyl-CoA(5-)  (intracellular)
   Genes: KRH_09450 or KRH_14410 or KRH_14420 or KRH_17000 or KRH_21920

69. 2-oxoglutarate:[dihydrolipoyllysine-residue succinyltransferase]-lipoyllysine 2-oxidoreductase (decarboxylating, acceptor-succinylating), EC 1.2.4.2
   2 H(+) + 2-oxoglutarate + Enzyme N6-(lipoyl)lysine <-> CO(2) + [Dihydrolipoyllysine-residue succinyltransferase] S-succinyldihydrolipoyllysine  (intracellular)
   Genes: KRH_09450 or KRH_14410 or KRH_14420 or KRH_17000 or KRH_21920

70. R09094
   H(+) + formate <-> CO(2) + H2  (intracellular)
   Genes: KRH_07770 or KRH_07780 or KRH_07790

71. RXN-13158.c, EC 1.1.1.85
   NAD(+) + (2R,3S)-3-isopropylmalate(2-) <-> NADH(2-) + CO(2) + 4-methyl-2-oxopentanoate  (intracellular)
   Genes: KRH_10250 or MetaCyc_GJ8F_1046_MONOMER

72. MNXR61998_i, EC 1.2.4.4
   H(+) + 4-methyl-2-oxopentanoate + an [apo BCAA dehydrogenase E2 protein] N6-lipoyl-L-lysine <-> a [apo BCAA dehydrogenase E2 protein] N6-S-[3-methylbutanoyl]dihydrolipoyl-L-lysine + CO(2)  (intracellular)
   Genes: MetaCyc_GJ8F_352_MONOMER or MetaCyc_GJ8F_353_MONOMER or MetaCyc_GJ8F_2182_MONOMER or MetaCyc_GJ8F_2183_MONOMER

73. MNXR24112_i, EC 1.2.4.1
   H(+) + pyruvate + a [pyruvate dehydrogenase E2 protein] N6-lipoyl-L-lysine <-> CO(2) + a [pyruvate dehydrogenase E2 protein] N6-S-acetyldihydrolipoyl-L-lysine  (intracellular)
   Genes: MetaCyc_GJ8F_1803_MONOMER or MetaCyc_GJ8F_1104_MONOMER

74. MNXR62612_i
   Thiamine diphosphate + a [pyruvate dehydrogenase E2 protein] N6-S-acetyldihydrolipoyl-L-lysine <-> a [pyruvate dehydrogenase E2 protein] N6-lipoyl-L-lysine + 2-Hydroxyethyl-ThPP  (intracellular)
   Genes: MetaCyc_GJ8F_1803_MONOMER or MetaCyc_GJ8F_1104_MONOMER

75. MNXR24110_i, EC 1.8.1.4
   H(+) + NADH(2-) + a [pyruvate dehydrogenase E2 protein] N6-lipoyl-L-lysine <-> a [pyruvate dehydrogenase E2 protein] N6-dihydrolipoyl-L-lysine + NAD(+)  (intracellular)
   Genes: MetaCyc_GJ8F_1803_MONOMER

76. MNXR24111_i, EC 2.3.1.12
   CoA + a [pyruvate dehydrogenase E2 protein] N6-S-acetyldihydrolipoyl-L-lysine <-> a [pyruvate dehydrogenase E2 protein] N6-dihydrolipoyl-L-lysine + acetyl-CoA(4-)  (intracellular)
   Genes: MetaCyc_GJ8F_1803_MONOMER

77. MNXR19372_i, EC 2.3.1.128
   CoA + a ribosomal protein-N-acetyl-L-alanine <-> acetyl-CoA(4-) + a ribosomal protein-L-alanine  (intracellular)
   Genes: MetaCyc_GJ8F_681_MONOMER or MetaCyc_GJ8F_703_MONOMER

78. MNXR63000_i
   H(+) + CoA + H2O + N-acetylglutaminylglutamine <-> acetyl-CoA(4-) + 2 L-glutamine zwitterion  (intracellular)

79. MNXR63875_i, EC 6.4.1.2
   a biotinylated [BCCP dimer] + malonyl-CoA <-> a carboxylated-biotinylated [BCCP dimer] + acetyl-CoA(4-)  (intracellular)

80. MNXR20175_i, EC 6.3.4.14
   H(+) + a carboxylated-biotinylated [BCCP dimer] + ADP + phosphate <-> ATP + bicarbonate + a biotinylated [BCCP dimer]  (intracellular)

81. MNXR6776_i, EC 4.1.1.31
   oxaloacetate + phosphate <-> bicarbonate + phosphoenolpyruvate  (intracellular)

82. R07641, EC 6.3.4.16, 6.3.5.5
   2 H(+) + carbamoyl phosphate(2-) + 2 ADP + phosphate <-> NH4(+) + 2 ATP + bicarbonate  (intracellular)
   Genes: MetaCyc_GJ8F_1365_MONOMER or MetaCyc_GJ8F_1366_MONOMER

83. MNXR62080_i, EC 6.4.1.3
   H(+) + ADP + phosphate + (S)-methylmalonyl-CoA <-> ATP + bicarbonate + propanoyl-CoA  (intracellular)
   Genes: MetaCyc_GJ8F_1726_MONOMER

84. MNXR61460_i, EC 1.2.1.27
   H(+) + NADH(2-) + bicarbonate + propanoyl-CoA <-> CoA + H2O + 2-methyl-3-oxopropanoate + NAD(+)  (intracellular)
   Genes: MetaCyc_GJ8F_1696_MONOMER or MetaCyc_GJ8F_2385_MONOMER

85. L-Histidinol:NAD+ oxidoreductase, EC 1.1.1.23
   3 H(+) + 2 NADH(2-) + L-histidine zwitterion <-> L-histidinol(1+) + H2O + 2 NAD(+)  (intracellular)
   Genes: KRH_14700 or MetaCyc_GJ8F_1506_MONOMER

86. fluoroacetaldehyde:NAD+ oxidoreductase, EC 1.2.1.69
   H2O + fluoroacetaldehyde + NAD(+) <-> 2 H(+) + NADH(2-) + fluoroacetate  (intracellular)

87. MNXR21665_i
   H(+) + NADH(2-) + 5-chloro-5-deoxy-D-ribono-γ-lactone <-> 5-chloro-5-deoxy-D-ribose + NAD(+)  (intracellular)
   Genes: MetaCyc_GJ8F_99_MONOMER

88. MNXR21668_i, EC 3.1.3.-
   5-chloro-5-deoxy-D-ribose + phosphate <-> 5-chloro-5-deoxyribose 1-phosphate + H2O  (intracellular)

89. MNXR21667_i, EC 2.4.2.1
   5'-chloro-5'-deoxyadenosine + phosphate <-> 5-chloro-5-deoxyribose 1-phosphate + adenine  (intracellular)
   Genes: MetaCyc_GJ8F_678_MONOMER or MetaCyc_GJ8F_1743_MONOMER

90. MNXR24120_i, EC 2.4.99.17
   2 H(+) + an epoxyqueuosine34 in tRNA + adenine + L-methionine zwitterion <-> a 7-aminomethyl-7-deazaguanosine34 in tRNA + S-adenosyl-L-methionine  (intracellular)

91. MNXR63854_i, EC 2.4.2.29
   7-ammoniomethyl-7-deazaguanine + a guanine34 in tRNA <-> a 7-aminomethyl-7-deazaguanosine34 in tRNA + guanine  (intracellular)
   Genes: MetaCyc_GJ8F_304_MONOMER

92. MNXR24172_i, EC 3.2.2.1
   H2O + guanosine <-> aldehydo-D-ribose + guanine  (intracellular)

93. MNXR6175_i, EC 3.2.2.3
   H2O + uridine <-> uracil + aldehydo-D-ribose  (intracellular)

94. MNXR5507_i, EC 3.2.2.-
   H2O + cytidine <-> aldehydo-D-ribose + cytosine  (intracellular)

95. MNXR20082_i, EC 3.2.2.7
   H2O + adenosine <-> adenine + aldehydo-D-ribose  (intracellular)

96. MNXR24255_i
   beta-D-ribose <-> aldehydo-D-ribose  (intracellular)

97. MNXR21687_i, EC 2.4.2.1
   5'-deoxy-5'-fluoroadenosine + phosphate <-> 5-fluoro-5-deoxy-D-ribose-1-phosphate + adenine  (intracellular)
   Genes: MetaCyc_GJ8F_678_MONOMER or MetaCyc_GJ8F_1743_MONOMER

98. MNXR21688_i, EC 5.3.1.-
   5-fluoro-5-deoxy-D-ribose-1-phosphate <-> 5-fluoro-5-deoxy-d-ribulose-1-phosphate  (intracellular)

99. MNXR21689_i
   fluoroacetaldehyde + glycerone phosphate <-> 5-fluoro-5-deoxy-d-ribulose-1-phosphate  (intracellular)

100. MNXR24377_i, EC 1.14.11.33
   CO(2) + adenine + succinate(2-) + acetaldehyde <-> 1-ethyladenine + 2-oxoglutarate + dioxygen  (intracellular)
   Genes: MetaCyc_GJ8F_2128_MONOMER

101. MNXR61625_i
   CoA + 2-oxoglutarate + NAD(+) <-> NADH(2-) + CO(2) + succinyl-CoA  (intracellular)
   Genes: MetaCyc_GJ8F_1475_MONOMER

102. MNXR63852_i, EC 2.3.1.61
   H(+) + a [2-oxoglutarate dehydrogenase E2 protein] N6-dihydrolipoyl-L-lysine + succinyl-CoA <-> CoA + a [2-oxoglutarate dehydrogenase E2 protein] N6-S-succinyldihydrolipoyl-L-lysine  (intracellular)

103. MNXR19607_i, EC 1.2.4.2
   2 H(+) + a [2-oxoglutarate dehydrogenase E2 protein] N6-lipoyl-L-lysine + 2-oxoglutarate <-> a [2-oxoglutarate dehydrogenase E2 protein] N6-S-succinyldihydrolipoyl-L-lysine + CO(2)  (intracellular)
   Genes: MetaCyc_GJ8F_963_MONOMER

104. MNXR21674_i
   H(+) + dehydroprephenate <-> CO(2) + H2O + 3-(cyclohexa-1,3-dien-1-yl)-2-oxopropanoate  (intracellular)

105. MNXR62455_i
   AH2 + 3-(cyclohexa-1,3-dien-1-yl)-2-oxopropanoate <-> an oxidized electron acceptor + 3-[(1S)-cyclohex-3-en-1-yl)]-2-oxopropanoate  (intracellular)

106. succinate:acceptor oxidoreductase, EC 1.3.99.1
   AH2 + fumarate(2-) <-> succinate(2-) + an oxidized electron acceptor  (intracellular)
   Genes: KRH_02600 or KRH_07510 or KRH_07520 or KRH_07530 or KRH_17900 or KRH_17910 or KRH_17920 or KRH_17930 or MetaCyc_GJ8F_265_MONOMER or MetaCyc_GJ8F_766_MONOMER or MetaCyc_GJ8F_767_MONOMER or MetaCyc_GJ8F_768_MONOMER or MetaCyc_GJ8F_1834_MONOMER or MetaCyc_GJ8F_1835_MONOMER or MetaCyc_GJ8F_1836_MONOMER or MetaCyc_GJ8F_1837_MONOMER

107. MNXR62454_i
   AH2 + prephenate <-> dehydroprephenate + an oxidized electron acceptor  (intracellular)

108. formate:acceptor oxidoreductase, EC 1.1.99.33
   H(+) + formate + an oxidized electron acceptor <-> CO(2) + AH2  (intracellular)
   Genes: MetaCyc_GJ8F_792_MONOMER or MetaCyc_GJ8F_793_MONOMER or MetaCyc_GJ8F_794_MONOMER

109. MNXR63994_i
   AH2 + (S)-DNPA <-> 5-Deoxodihydrokalafungin + an oxidized electron acceptor  (intracellular)

110. MNXR57578_i, EC 4.1.99.19
   2 H(+) + 2-iminoacetate + 5'-deoxyadenosine + L-methionine zwitterion + 4-methylphenol + an oxidized electron acceptor <-> S-adenosyl-L-methionine + AH2 + L-tyrosine zwitterion  (intracellular)

111. MNXR62680_i, EC 1.3.99.-
   AH2 + (2E)-3-[(3aS,4S,5R,7aS)-5-hydroxy-7a-methyl-1-oxo-octahydro-1H-inden-4-yl]prop-2-enoyl-CoA <-> 5-hydroxy-3-[(3aS,4S,5R,7aS)-7a-methyl-1,5-dioxo-octahydro-1H-inden-4-yl]propanoyl-CoA + an oxidized electron acceptor  (intracellular)

112. MNXR22342_i, EC 1.1.1.145
   H(+) + NADPH + 3-[(3aS,4S,7aS)-7a-methyl-1,5-dioxo-octahydro-1H-inden-4-yl]propanoyl-CoA <-> 5-hydroxy-3-[(3aS,4S,5R,7aS)-7a-methyl-1,5-dioxo-octahydro-1H-inden-4-yl]propanoyl-CoA + NADP(+)  (intracellular)

113. S-(hydroxymethyl)glutathione:NADP+ oxidoreductase, EC 1.1.1.284
   H(+) + NADPH + S-formylglutathionate(1-) <-> S-(hydroxymethyl)glutathione(1-) + NADP(+)  (intracellular)
   Genes: MetaCyc_GJ8F_1486_MONOMER

114. MNXR20331_i, EC 1.3.1.10
   H(+) + a trans-2-enoyl-[acyl-carrier protein] + NADPH <-> NADP(+) + a 2,3,4-saturated fatty acyl-[acp]  (intracellular)

115. MNXR36837_i, EC 2.3.1.41
   CO(2) + a 3-oxoacyl-[acp] + holo-[acyl-carrier protein] <-> a 2,3,4-saturated fatty acyl-[acp] + a malonyl-[acp]  (intracellular)
   Genes: MetaCyc_GJ8F_1075_MONOMER or MetaCyc_GJ8F_1099_MONOMER or MetaCyc_GJ8F_1101_MONOMER

116. MNXR20330_i, EC 1.3.1.9
   H(+) + NADH(2-) + a trans-2-enoyl-[acyl-carrier protein] <-> a 2,3,4-saturated fatty acyl-[acp] + NAD(+)  (intracellular)

117. MNXR23954_i, EC 1.3.1.9
   H(+) + NADH(2-) + a trans hexadecenoyl-[acp] <-> a palmitoyl-[acp] + NAD(+)  (intracellular)

118. MNXR63788_i, EC 2.3.1.41
   H(+) + a palmitoyl-[acp] + malonyl-CoA <-> a 3-oxo-stearoyl-[acp] + CoA + CO(2)  (intracellular)
   Genes: MetaCyc_GJ8F_1075_MONOMER or MetaCyc_GJ8F_1099_MONOMER or MetaCyc_GJ8F_1101_MONOMER

119. RXN3O-1803
   a palmitoyl-[acp] + a malonyl-[acp] <-> a 3-oxo-stearoyl-[acp] + CO(2) + holo-[acyl-carrier protein]  (intracellular)

120. MNXR23932_i, EC 1.1.1.100
   H(+) + a 3-oxo-stearoyl-[acp] + NADPH <-> a (R)-3-hydroxystearoyl-[acp] + NADP(+)  (intracellular)
   Genes: MetaCyc_GJ8F_172_MONOMER

121. MNXR23933_i, EC 4.2.1.59
   a trans-octadec-2-enoyl-[acp] + H2O <-> a (R)-3-hydroxystearoyl-[acp]  (intracellular)

122. MNXR23894_i
   H(+) + a cis-vaccen-2-enoyl-[acp] + NADPH <-> a cis-vaccenoyl-[acp] + NADP(+)  (intracellular)

123. MNXR37890_i, EC 3.1.2.14
   H(+) + cis-vaccenate + holo-[acyl-carrier protein] <-> a cis-vaccenoyl-[acp] + H2O  (intracellular)

124. MNXR24132_i, EC 1.3.1.10
   H(+) + a trans-Δ3-cis-Δ5-dodecenoyl-[acp] + NADPH <-> a cis-Δ5-dodecenoyl-[acp] + NADP(+)  (intracellular)

125. MNXR37315_i, EC 2.3.1.41
   a 3-oxo-cis-Δ7-tetradecenoyl-[acp] + CO(2) + holo-[acyl-carrier protein] <-> a cis-Δ5-dodecenoyl-[acp] + a malonyl-[acp]  (intracellular)
   Genes: MetaCyc_GJ8F_1075_MONOMER or MetaCyc_GJ8F_1099_MONOMER or MetaCyc_GJ8F_1101_MONOMER

126. MNXR64084_i, EC 2.3.1.41
   a cis-delta15-C34:1-[acp] + a malonyl-[acp] <-> a cis-delta17-3-oxo-C36:1-[acp] + CO(2) + holo-[acyl-carrier protein]  (intracellular)
   Genes: MetaCyc_GJ8F_1075_MONOMER or MetaCyc_GJ8F_1099_MONOMER or MetaCyc_GJ8F_1101_MONOMER

127. MNXR64086_i, EC 1.1.1.100
   H(+) + a cis-delta17-3-oxo-C36:1-[acp] + NADPH <-> a cis-delta17-3-hydroxyC36:1-[acp] + NADP(+)  (intracellular)
   Genes: MetaCyc_GJ8F_172_MONOMER

128. MNXR18770_i, EC 1.1.1.-
   H(+) + NADPH + 4-(3'-acetyl-5'-hydroxy-4'-oxo-1',4'-dihydronapthalen-2'-yl)-3-oxobutanoate <-> NADP(+) + (S)-4-(3'-acetyl-5'-hydroxy-4'-oxo-1',4'-dihydronapthalen-2'-yl)-3-hydroxybutanoate  (intracellular)

129. MNXR20300_i, EC 1.3.1.34
   H(+) + trans-Δ2, cis-Δ4-decadienoyl-CoA + NADPH <-> NADP(+) + trans-dec-2-enoyl-CoA  (intracellular)
   Genes: MetaCyc_GJ8F_2114_MONOMER

130. MNXR63112_i, EC 1.3.8.7
   an oxidized electron-transfer flavoprotein + decanoyl-CoA <-> a reduced electron-transfer flavoprotein + trans-dec-2-enoyl-CoA  (intracellular)
   Genes: MetaCyc_GJ8F_1429_MONOMER or MetaCyc_GJ8F_2094_MONOMER or MetaCyc_GJ8F_2332_MONOMER or MetaCyc_GJ8F_2336_MONOMER

131. MNXR36760_i, EC 1.3.8.5
   an oxidized electron-transfer flavoprotein + 2-methylbutanoyl-CoA <-> a reduced electron-transfer flavoprotein + 2-methylbut-2-enoyl-CoA  (intracellular)

132. MNXR62459_i, EC 1.3.8.7
   an oxidized electron-transfer flavoprotein + a medium-chain 2,3,4-saturated fatty acyl CoA <-> a reduced electron-transfer flavoprotein + a medium-chain trans-2,3-dehydroacyl-CoA  (intracellular)
   Genes: MetaCyc_GJ8F_1429_MONOMER or MetaCyc_GJ8F_2094_MONOMER or MetaCyc_GJ8F_2332_MONOMER or MetaCyc_GJ8F_2336_MONOMER

133. MNXR61857_i, EC 1.3.8.-
   an oxidized electron-transfer flavoprotein + a 2,3,4-saturated fatty acyl CoA <-> a reduced electron-transfer flavoprotein + a trans-2-enoyl-CoA  (intracellular)
   Genes: MetaCyc_GJ8F_1429_MONOMER or MetaCyc_GJ8F_2094_MONOMER or MetaCyc_GJ8F_2332_MONOMER or MetaCyc_GJ8F_2336_MONOMER

134. MNXR24757_i, EC 1.5.8.3
   H2O + an oxidized electron-transfer flavoprotein + sarcosine <-> a reduced electron-transfer flavoprotein + glycine + formaldehyde  (intracellular)

135. MNXR20413_i, EC 1.3.8.-
   an oxidized electron-transfer flavoprotein + glutaryl-CoA(5-) <-> a reduced electron-transfer flavoprotein + trans-glutaconyl-CoA  (intracellular)
   Genes: MetaCyc_GJ8F_74_MONOMER or MetaCyc_GJ8F_516_MONOMER or MetaCyc_GJ8F_1693_MONOMER or MetaCyc_GJ8F_2152_MONOMER

136. MNXR20414_i, EC 1.3.8.6
   CO(2) + crotonoyl-CoA(4-) + a reduced electron-transfer flavoprotein <-> an oxidized electron-transfer flavoprotein + glutaryl-CoA(5-)  (intracellular)
   Genes: MetaCyc_GJ8F_74_MONOMER or MetaCyc_GJ8F_516_MONOMER or MetaCyc_GJ8F_1693_MONOMER or MetaCyc_GJ8F_2152_MONOMER

137. MNXR20180_i, EC 1.3.8.1
   crotonoyl-CoA(4-) + a reduced electron-transfer flavoprotein <-> an oxidized electron-transfer flavoprotein + butanoyl-CoA  (intracellular)